Pathway: Amino sugar and nucleotide sugar metabolism - Pantoea sp. MT58
KEGG pathway pamt00520
Organism: Pantoea sp. MT58 (Prokaryotes > Bacteria > Enterobacteria > Pantoea)
Genes are placed on KEGG's reference pathway by orthology. The organism may not use every step.
Only part of this genome's gene assignments is listed here.
Class: Metabolism > Glycan biosynthesis and metabolism

UDP-MurNAc biosynthesis, Fru-6P => UDP-MurNAc (module M00995, complete in this genome)
Step 1: D-Fructose 6-phosphate => D-Glucosamine 6-phosphate. L-Glutamine + D-Fructose 6-phosphate <=> L-Glutamate + D-Glucosamine 6-phosphate (R00768, EC 2.6.1.16). Catalysed by glutamine---fructose-6-phosphate transaminase (isomerizing): glmS (IAI47_00240).
Step 2: D-Glucosamine 6-phosphate <=> alpha-D-Glucosamine 1-phosphate. alpha-D-Glucosamine 1-phosphate <=> D-Glucosamine 6-phosphate (R02060, EC 5.4.2.10). Catalysed by phosphoglucosamine mutase: glmM (IAI47_17055).
Step 3: alpha-D-Glucosamine 1-phosphate => N-Acetyl-alpha-D-glucosamine 1-phosphate. Acetyl-CoA + alpha-D-Glucosamine 1-phosphate <=> CoA + N-Acetyl-alpha-D-glucosamine 1-phosphate (R05332, EC 2.3.1.157). Catalysed by bifunctional UDP-N-acetylglucosamine pyrophosphorylase / glucosamine-1-phosphate N-acetyltransferase: glmU (IAI47_00245).
Step 4: N-Acetyl-alpha-D-glucosamine 1-phosphate => UDP-N-acetyl-alpha-D-glucosamine. UTP + N-Acetyl-alpha-D-glucosamine 1-phosphate <=> Diphosphate + UDP-N-acetyl-alpha-D-glucosamine (R00416, EC 2.7.7.23). Catalysed by bifunctional UDP-N-acetylglucosamine pyrophosphorylase / glucosamine-1-phosphate N-acetyltransferase: glmU.
Step 5: UDP-N-acetyl-alpha-D-glucosamine => UDP-N-acetyl-3-(1-carboxyvinyl)-D-glucosamine. Phosphoenolpyruvate + UDP-N-acetyl-alpha-D-glucosamine <=> UDP-N-acetyl-3-(1-carboxyvinyl)-D-glucosamine + Orthophosphate (R00660, EC 2.5.1.7). Catalysed by UDP-N-acetylglucosamine 1-carboxyvinyltransferase: murA (IAI47_17115).
Step 6: UDP-N-acetyl-3-(1-carboxyvinyl)-D-glucosamine => UDP-N-acetylmuramate. UDP-N-acetylmuramate + NAD+ <=> UDP-N-acetyl-3-(1-carboxyvinyl)-D-glucosamine + NADH + H+ (R03191, EC 1.3.1.98). Catalysed by UDP-N-acetylmuramate dehydrogenase: murB (IAI47_18180). Alternatively: UDP-N-acetylmuramate + NADP+ <=> UDP-N-acetyl-3-(1-carboxyvinyl)-D-glucosamine + NADPH + H+ (R03192, EC 1.3.1.98). Catalysed by UDP-N-acetylmuramate dehydrogenase: murB.

UDP-Glc biosynthesis, Glc => UDP-Glc (module M00549, complete in this genome)
Step 1: alpha-D-Glucose => alpha-D-Glucose 6-phosphate. ATP + alpha-D-Glucose <=> ADP + alpha-D-Glucose 6-phosphate (R01786, EC 2.7.1.2). Catalysed by glucokinase: glk (IAI47_05555).
Step 2: alpha-D-Glucose 6-phosphate <=> D-Glucose 1-phosphate. D-Glucose 1-phosphate <=> alpha-D-Glucose 6-phosphate (R00959, EC 5.4.2.2). Catalysed by phosphoglucomutase: pgm (IAI47_13835).
Step 3: D-Glucose 1-phosphate <=> UDP-glucose. UTP + D-Glucose 1-phosphate <=> Diphosphate + UDP-glucose (R00289, EC 2.7.7.9). Catalysed by UTP--glucose-1-phosphate uridylyltransferase: galF (IAI47_06995), galU (IAI47_09030).

UDP-Gal biosynthesis, Gal => UDP-Gal (module M00554, complete in this genome)
Step 1: alpha-D-Galactose => alpha-D-Galactose 1-phosphate. ATP + alpha-D-Galactose <=> ADP + alpha-D-Galactose 1-phosphate (R01092, EC 2.7.1.6). Catalysed by galactokinase: galK (IAI47_13590).
Step 2: alpha-D-Galactose 1-phosphate <=> UDP-alpha-D-galactose. UDP-glucose + alpha-D-Galactose 1-phosphate <=> D-Glucose 1-phosphate + UDP-alpha-D-galactose (R00955, EC 2.7.7.12). Catalysed by UDPglucose--hexose-1-phosphate uridylyltransferase: galT (IAI47_13585).

Further reactions
- 1,6-Anhydro-N-acetyl-beta-muramate => N-Acetylmuramic acid 6-phosphate. ATP + 1,6-Anhydro-N-acetyl-beta-muramate + H2O <=> ADP + N-Acetylmuramic acid 6-phosphate (R12755, EC 2.7.1.170). Catalysed by anhydro-N-acetylmuramic acid kinase: anmK (IAI47_10710).
- D-Fructose 6-phosphate <=> D-Mannose 6-phosphate. D-Mannose 6-phosphate <=> D-Fructose 6-phosphate (R00772, EC 5.3.1.8). Catalysed by mannose-6-phosphate isomerase: manA (IAI47_10340).
- UDP-glucose <=> UDP-alpha-D-galactose (R00291, EC 5.1.3.2). Catalysed by UDP-glucose 4-epimerase: galE (IAI47_07000).
- UDP-N-acetyl-alpha-D-glucosamine <=> UDP-N-acetyl-D-mannosamine (R00420, EC 5.1.3.14). Catalysed by UDP-N-acetylglucosamine 2-epimerase (non-hydrolysing): wecB (IAI47_18510).
- N-Acetyl-D-glucosamine 6-phosphate => D-Glucosamine 6-phosphate. N-Acetyl-D-glucosamine 6-phosphate + H2O <=> D-Glucosamine 6-phosphate + Acetate (R02059, EC 3.5.1.25). Catalysed by N-acetylglucosamine-6-phosphate deacetylase: nagA (IAI47_13885).
- N-Acetyl-D-glucosamine => N-Acetyl-D-glucosamine 6-phosphate. Protein N(pi)-phospho-L-histidine + N-Acetyl-D-glucosamine <=> Protein histidine + N-Acetyl-D-glucosamine 6-phosphate (R05199, EC 2.7.1.193). Catalysed by sugar PTS system EIIA component: crr (IAI47_05420).
- Chitobiose => N-Acetyl-D-glucosamine. Chitobiose + H2O <=> 2 N-Acetyl-D-glucosamine (R00022, EC 3.2.1.52). Catalysed by beta-N-acetylhexosaminidase: nagZ (IAI47_11995); hexosaminidase: IAI47_13385.
- N-Acetylmuramic acid 6-phosphate <=> N-Acetyl-D-glucosamine 6-phosphate. (R)-Lactate + N-Acetyl-D-glucosamine 6-phosphate <=> N-Acetylmuramic acid 6-phosphate + H2O (R08555, EC 4.2.1.126). Catalysed by N-acetylmuramic acid 6-phosphate etherase: murQ (IAI47_17700).
- N-Acetylmuramate => N-Acetylmuramic acid 6-phosphate. N-Acetylmuramate + Protein N(pi)-phospho-L-histidine <=> N-Acetylmuramic acid 6-phosphate + Protein histidine (R08559, EC 2.7.1.192). Catalysed by sugar PTS system EIIA component: crr; N-acetylmuramic acid PTS system EIICB component: murP (IAI47_17695).
- alpha-D-Glucose 6-phosphate <=> beta-D-Fructose 6-phosphate (R02740, EC 5.3.1.9). Catalysed by glucose-6-phosphate isomerase: pgi (IAI47_17965).
- alpha-D-Glucose 6-phosphate <=> D-Fructose 6-phosphate (R13199, EC 5.3.1.9). Catalysed by glucose-6-phosphate isomerase: pgi.
- D-Glucose 1-phosphate <=> ADP-glucose. ATP + D-Glucose 1-phosphate <=> Diphosphate + ADP-glucose (R00948, EC 2.7.7.27). Catalysed by glucose-1-phosphate adenylyltransferase: glgC (IAI47_01690).
- D-Glucose 1-phosphate => dTDP-glucose. dTTP + D-Glucose 1-phosphate <=> Diphosphate + dTDP-glucose (R02328, EC 2.7.7.24). Catalysed by glucose-1-phosphate thymidylyltransferase: rfbA (IAI47_18495).
- D-Mannose => D-Mannose 6-phosphate. Protein N(pi)-phospho-L-histidine + D-Mannose <=> Protein histidine + D-Mannose 6-phosphate (R02630, EC 2.7.1.191). Catalysed by mannose PTS system EIIAB component: manX (IAI47_08770).
- D-Fructose => D-Fructose 6-phosphate. ATP + D-Fructose <=> ADP + D-Fructose 6-phosphate (R00760, EC 2.7.1.4). Catalysed by fructokinase: mak (IAI47_14905), IAI47_21870.
- D-Glucose => alpha-D-Glucose 6-phosphate. Protein N(pi)-phospho-L-histidine + D-Glucose <=> Protein histidine + alpha-D-Glucose 6-phosphate (R02738, EC 2.7.1.199). Catalysed by sugar PTS system EIIA component: crr; glucose PTS system EIICB or EIICBA component: ptsG (IAI47_12030).

Modules complete in this genome
- UDP-Glc biosynthesis, Glc => UDP-Glc (M00549)
- UDP-Gal biosynthesis, Gal => UDP-Gal (M00554)
- UDP-GlcNAc biosynthesis, prokaryotes, Fru-6P => UDP-GlcNAc (M00909)
- UDP-MurNAc biosynthesis, Fru-6P => UDP-MurNAc (M00995)
